Enterococcus faecium 504 (maitevs/proyecto_redes): Fatty acid synthesis
Organism: Enterococcus faecium 504
77 reactions and 8 genes.
The model file names no subsystems; reactions are grouped by the subsystem or pathway that their identifiers have in BiGG, VMH, KEGG or MetaCyc, so a group may be only a fragment of its pathway.

reaction | equation | compartment | EC | gene rule | PMID
Fatty-Acid- Coenzyme A Ligase (Tetradecanoate) | ATP-energy + Coenzyme A + Tetradecanoate (n-C14:0) → AMP + Diphosphate + Tetradecanoyl-CoA (n-C14:0CoA) | cytosol | - | HMPREF1347_RS16250 or HMPREF1347_RS10155 | -
C160 Fatty Acid Activation | ATP-energy + Coenzyme A + Hexadecanoate (n-C16:0) → AMP + Palmityl-CoA + Diphosphate | cytosol | - | HMPREF1347_RS16250 or HMPREF1347_RS10155 | -
C180 Fatty Acid Activation | ATP-energy + Coenzyme A + Octadecanoate (n-C18:0) → AMP + Diphosphate + Stearoyl-CoA (n-C18:0CoA) | cytosol | - | HMPREF1347_RS16250 or HMPREF1347_RS10155 | -
C181 Fatty Acid Activation | ATP-energy + Coenzyme A + Octadecenoate (N-C18:1) → AMP + Octadecenoyl-CoA (n-C18:1CoA) + Diphosphate | cytosol | - | HMPREF1347_RS16250 or HMPREF1347_RS10155 | -
10-methyl-trans-undec-2-enoyl-ACPNAD+ oxidoreductase (A-specific) | 10-methyl-trans-undec-2-enoyl-ACP + Proton + Nicotinamide adenine dinucleotide - reduced → 10-methyl-undecanoyl-ACP + Nicotinamide adenine dinucleotide | cytosol | - | HMPREF1347_RS11625 | -
10-methyl-undecanoyl-ACPmalonyl-[acyl-carrier-protein] C-acyltransferase (decarboxylating) | 10-methyl-undecanoyl-ACP + Proton + Malonyl-[acyl-carrier protein] → 12-methyl-3-oxo-tridecanoyl-ACP + Acyl carrier protein + Carbon dioxide | cytosol | - | HMPREF1347_RS08070 and HMPREF1347_RS08090 | -
12-methyl-3-oxo-tridecanoyl-ACPNADP+ oxidoreductase | 12-methyl-3-oxo-tridecanoyl-ACP + Proton + Nicotinamide adenine dinucleotide phosphate - reduced ⇌ 12-methyl-3-hydroxy-tridecanoyl-ACP + Nicotinamide adenine dinucleotide phosphate | cytosol | - | HMPREF1347_RS08085 or HMPREF1347_RS11835 | -
12-methyl-trans-tridec-2-enoyl-ACPNAD+ oxidoreductase (A-specific) | 12-methyl-trans-tridec-2-enoyl-ACP + Proton + Nicotinamide adenine dinucleotide - reduced → 12-methyl-tridecanoyl-ACP + Nicotinamide adenine dinucleotide | cytosol | - | HMPREF1347_RS11625 | -
12-methyl-tridecanoyl-ACPmalonyl-[acyl-carrier-protein] C-acyltransferase (decarboxylating) | 12-methyl-tridecanoyl-ACP + Proton + Malonyl-[acyl-carrier protein] → 14-methyl-3-oxo-pentadecanoyl-ACP + Acyl carrier protein + Carbon dioxide | cytosol | - | HMPREF1347_RS08090 and HMPREF1347_RS08070 | -
14-methyl-3-oxo-pentadecanoyl-ACPNADP+ oxidoreductase | 14-methyl-3-oxo-pentadecanoyl-ACP + Proton + Nicotinamide adenine dinucleotide phosphate - reduced ⇌ 14-methyl-3-hydroxy-pentadecanoyl-ACP + Nicotinamide adenine dinucleotide phosphate | cytosol | - | HMPREF1347_RS11835 or HMPREF1347_RS08085 | -
14-methyl-trans-pentadec-2-enoyl-ACPNAD+ oxidoreductase (A-specific) | 14-methyl-trans-pentadec-2-enoyl-ACP + Proton + Nicotinamide adenine dinucleotide - reduced → 14-methyl-pentadecanoyl-ACP + Nicotinamide adenine dinucleotide | cytosol | - | HMPREF1347_RS11625 | -
4-methyl-trans-pent-2-enoyl-ACPNAD+ oxidoreductase (A-specific) | 4-methyl-trans-pent-2-enoyl-ACP + Proton + Nicotinamide adenine dinucleotide - reduced → 4-methyl-pentanoyl-ACP + Nicotinamide adenine dinucleotide | cytosol | - | HMPREF1347_RS11625 | -
4-methyl-pentanoyl-ACPmalonyl-[acyl-carrier-protein] C-acyltransferase (decarboxylating) | 4-methyl-pentanoyl-ACP + Proton + Malonyl-[acyl-carrier protein] → 6-methyl-3-oxo-heptanoyl-ACP + Acyl carrier protein + Carbon dioxide | cytosol | - | HMPREF1347_RS08090 and HMPREF1347_RS08070 | -
6-methyl-3-oxo-heptanoyl-ACPNADP+ oxidoreductase | 6-methyl-3-oxo-heptanoyl-ACP + Proton + Nicotinamide adenine dinucleotide phosphate - reduced ⇌ 6-methyl-3-hydroxy-heptanoyl-ACP + Nicotinamide adenine dinucleotide phosphate | cytosol | - | HMPREF1347_RS08085 or HMPREF1347_RS11835 | -
6-methyl-trans-hept-2-enoyl-ACPNAD+ oxidoreductase (A-specific) | 6-methyl-trans-hept-2-enoyl-ACP + Proton + Nicotinamide adenine dinucleotide - reduced → 6-methyl-heptanoyl-ACP + Nicotinamide adenine dinucleotide | cytosol | - | HMPREF1347_RS11625 | -
6-methyl-heptanoyl-ACPmalonyl-[acyl-carrier-protein] C-acyltransferase (decarboxylating) | 6-methyl-heptanoyl-ACP + Proton + Malonyl-[acyl-carrier protein] → 8-methyl-3-oxo-nonanoyl-ACP + Acyl carrier protein + Carbon dioxide | cytosol | - | HMPREF1347_RS08090 and HMPREF1347_RS08070 | -
8-methyl-3-oxo-nonanoyl-ACPNADP+ oxidoreductase | 8-methyl-3-oxo-nonanoyl-ACP + Proton + Nicotinamide adenine dinucleotide phosphate - reduced ⇌ 8-methyl-3-hydroxy-nonanoyl-ACP + Nicotinamide adenine dinucleotide phosphate | cytosol | - | HMPREF1347_RS11835 or HMPREF1347_RS08085 | -
8-methyl-trans-non-2-enoyl-ACPNAD+ oxidoreductase (A-specific) | 8-methyl-trans-non-2-enoyl-ACP + Proton + Nicotinamide adenine dinucleotide - reduced → 8-methyl-nonanoyl-ACP + Nicotinamide adenine dinucleotide | cytosol | - | HMPREF1347_RS11625 | -
8-methyl-nonanoyl-ACPmalonyl-[acyl-carrier-protein] C-acyltransferase (decarboxylating) | 8-methyl-nonanoyl-ACP + Proton + Malonyl-[acyl-carrier protein] → 10-methyl-3-oxo-undecanoyl-ACP + Acyl carrier protein + Carbon dioxide | cytosol | - | HMPREF1347_RS08090 and HMPREF1347_RS08070 | -
10-methyl-3-oxo-undecanoyl-ACPNADP+ oxidoreductase | 10-methyl-3-oxo-undecanoyl-ACP + Proton + Nicotinamide adenine dinucleotide phosphate - reduced ⇌ 10-methyl-3-hydroxy-undecanoyl-ACP + Nicotinamide adenine dinucleotide phosphate | cytosol | - | HMPREF1347_RS08085 or HMPREF1347_RS11835 | -
2-methylpropionyl-ACPmalonyl-[acyl-carrier-protein] C-acyltransferase (decarboxylating) | 2-methylpropionyl-ACP,isobutyryl-ACP + Proton + Malonyl-[acyl-carrier protein] → 4-methyl-3-oxo-pentanoyl-ACP + Acyl carrier protein + Carbon dioxide | cytosol | - | HMPREF1347_RS08090 and HMPREF1347_RS08070 | -
4-methyl-3-oxo-pentanoyl-ACPNADP+ oxidoreductase | 4-methyl-3-oxo-pentanoyl-ACP + Proton + Nicotinamide adenine dinucleotide phosphate - reduced ⇌ 4-methyl-3-hydroxy-pentanoyl-ACP + Nicotinamide adenine dinucleotide phosphate | cytosol | - | HMPREF1347_RS11835 or HMPREF1347_RS08085 | -
3-methylbutanoyl-ACPmalonyl-[acyl-carrier-protein] C-acyltransferase (decarboxylating) | 3-methylbutanoyl-ACP,isovaleryl-ACP + Proton + Malonyl-[acyl-carrier protein] → 5-methyl-3-oxo-hexanoyl-ACP + Acyl carrier protein + Carbon dioxide | cytosol | - | HMPREF1347_RS08090 and HMPREF1347_RS08070 | -
5-methyl-3-oxo-hexanoyl-ACPNADP+ oxidoreductase | 5-methyl-3-oxo-hexanoyl-ACP + Proton + Nicotinamide adenine dinucleotide phosphate - reduced ⇌ 5-methyl-3-hydroxy-hexanoyl-ACP + Nicotinamide adenine dinucleotide phosphate | cytosol | - | HMPREF1347_RS11835 or HMPREF1347_RS08085 | -
5-methyl-3-hydroxy-hexanoyl-ACP hydro-lyase | 5-methyl-3-hydroxy-hexanoyl-ACP → 5-methyl-trans-hex-2-enoyl-ACP + Water | cytosol | - | - | -
5-methyl-trans-hex-2-enoyl-ACPNAD+ oxidoreductase (A-specific) | 5-methyl-trans-hex-2-enoyl-ACP + Proton + Nicotinamide adenine dinucleotide - reduced → 5-methyl-hexanoyl-ACP + Nicotinamide adenine dinucleotide | cytosol | - | HMPREF1347_RS11625 | -
5-methyl-hexanoyl-ACPmalonyl-[acyl-carrier-protein] C-acyltransferase (decarboxylating) | 5-methyl-hexanoyl-ACP + Proton + Malonyl-[acyl-carrier protein] → 7-methyl-3-oxo-octanoyl-ACP + Acyl carrier protein + Carbon dioxide | cytosol | - | HMPREF1347_RS08090 and HMPREF1347_RS08070 | -
7-methyl-3-oxo-octanoyl-ACPNADP+ oxidoreductase | 7-methyl-3-oxo-octanoyl-ACP + Proton + Nicotinamide adenine dinucleotide phosphate - reduced ⇌ 7-methyl-3-hydroxy-octanoyl-ACP + Nicotinamide adenine dinucleotide phosphate | cytosol | - | HMPREF1347_RS11835 or HMPREF1347_RS08085 | -
7-methyl-3-hydroxy-octanoyl-ACP hydro-lyase | 7-methyl-3-hydroxy-octanoyl-ACP → 7-methyl-trans-oct-2-enoyl-ACP + Water | cytosol | - | - | -
7-methyl-trans-oct-2-enoyl-ACPNAD+ oxidoreductase (A-specific) | 7-methyl-trans-oct-2-enoyl-ACP + Proton + Nicotinamide adenine dinucleotide - reduced → 7-methyl-octanoyl-ACP + Nicotinamide adenine dinucleotide | cytosol | - | HMPREF1347_RS11625 | -
7-methyl-octanoyl-ACPmalonyl-[acyl-carrier-protein] C-acyltransferase (decarboxylating) | 7-methyl-octanoyl-ACP + Proton + Malonyl-[acyl-carrier protein] → 9-methyl-3-oxo-decanoyl-ACP + Acyl carrier protein + Carbon dioxide | cytosol | - | HMPREF1347_RS08090 and HMPREF1347_RS08070 | -
9-methyl-3-oxo-decanoyl-ACPNADP+ oxidoreductase | 9-methyl-3-oxo-decanoyl-ACP + Proton + Nicotinamide adenine dinucleotide phosphate - reduced ⇌ 9-methyl-3-hydroxy-decanoyl-ACP + Nicotinamide adenine dinucleotide phosphate | cytosol | - | HMPREF1347_RS08085 or HMPREF1347_RS11835 | -
9-methyl-3-hydroxy-decanoyl-ACP hydro-lyase | 9-methyl-3-hydroxy-decanoyl-ACP → 9-methyl-trans-dec-2-enoyl-ACP + Water | cytosol | - | - | -
9-methyl-trans-dec-2-enoyl-ACPNAD+ oxidoreductase (A-specific) | 9-methyl-trans-dec-2-enoyl-ACP + Proton + Nicotinamide adenine dinucleotide - reduced → 9-methyl-decanoyl-ACP + Nicotinamide adenine dinucleotide | cytosol | - | HMPREF1347_RS11625 | -
9-methyl-decanoyl-ACPmalonyl-[acyl-carrier-protein] C-acyltransferase (decarboxylating) | 9-methyl-decanoyl-ACP + Proton + Malonyl-[acyl-carrier protein] → 11-methyl-3-oxo-dodecanoyl-ACP + Acyl carrier protein + Carbon dioxide | cytosol | - | HMPREF1347_RS08090 and HMPREF1347_RS08070 | -
11-methyl-3-oxo-dodecanoyl-ACPNADP+ oxidoreductase | 11-methyl-3-oxo-dodecanoyl-ACP + Proton + Nicotinamide adenine dinucleotide phosphate - reduced ⇌ 11-methyl-3-hydroxy-dodecanoyl-ACP + Nicotinamide adenine dinucleotide phosphate | cytosol | - | HMPREF1347_RS08085 or HMPREF1347_RS11835 | -
11-methyl-3-hydroxy-dodecanoyl-ACP hydro-lyase | 11-methyl-3-hydroxy-dodecanoyl-ACP → 11-methyl-trans-dodec-2-enoyl-ACP + Water | cytosol | - | - | -
11-methyl-trans-dodec-2-enoyl-ACPNAD+ oxidoreductase (A-specific) | 11-methyl-trans-dodec-2-enoyl-ACP + Proton + Nicotinamide adenine dinucleotide - reduced → 11-methyl-dodecanoyl-ACP + Nicotinamide adenine dinucleotide | cytosol | - | HMPREF1347_RS11625 | -
11-methyl-dodecanoyl-ACPmalonyl-[acyl-carrier-protein] C-acyltransferase (decarboxylating) | 11-methyl-dodecanoyl-ACP + Proton + Malonyl-[acyl-carrier protein] → 13-methyl-3-oxo-tetra-decanoyl-ACP + Acyl carrier protein + Carbon dioxide | cytosol | - | HMPREF1347_RS08090 and HMPREF1347_RS08070 | -
13-methyl-3-oxo-tetra-decanoyl-ACPNADP+ oxidoreductase | 13-methyl-3-oxo-tetra-decanoyl-ACP + Proton + Nicotinamide adenine dinucleotide phosphate - reduced ⇌ 13-methyl-3-hydroxy-tetra-decanoyl-ACP + Nicotinamide adenine dinucleotide phosphate | cytosol | - | HMPREF1347_RS08085 or HMPREF1347_RS11835 | -
13-methyl-3-hydroxy-tetra-decanoyl-ACP hydro-lyase | 13-methyl-3-hydroxy-tetra-decanoyl-ACP → 13-methyl-trans-tetra-dec-2-enoyl-ACP + Water | cytosol | - | - | -
13-methyl-trans-tetra-dec-2-enoyl-ACPNAD+ oxidoreductase (A-specific) | 13-methyl-trans-tetra-dec-2-enoyl-ACP + Proton + Nicotinamide adenine dinucleotide - reduced → 13-methyl-tetra-decanoyl-ACP + Nicotinamide adenine dinucleotide | cytosol | - | HMPREF1347_RS11625 | -
13-methyl-tetra-decanoyl-ACPmalonyl-[acyl-carrier-protein] C-acyltransferase (decarboxylating) | 13-methyl-tetra-decanoyl-ACP + Proton + Malonyl-[acyl-carrier protein] → 15-methyl-3-oxo-hexa-decanoyl-ACP + Acyl carrier protein + Carbon dioxide | cytosol | - | HMPREF1347_RS08090 and HMPREF1347_RS08070 | -
15-methyl-3-oxo-hexa-decanoyl-ACPNADP+ oxidoreductase | 15-methyl-3-oxo-hexa-decanoyl-ACP + Proton + Nicotinamide adenine dinucleotide phosphate - reduced ⇌ 15-methyl-3-hydroxy-hexa-decanoyl-ACP + Nicotinamide adenine dinucleotide phosphate | cytosol | - | HMPREF1347_RS11835 or HMPREF1347_RS08085 | -
15-methyl-3-hydroxy-hexa-decanoyl-ACP hydro-lyase | 15-methyl-3-hydroxy-hexa-decanoyl-ACP → 15-methyl-trans-hexa-dec-2-enoyl-ACP + Water | cytosol | - | - | -
15-methyl-trans-hexa-dec-2-enoyl-ACPNAD+ oxidoreductase (A-specific) | 15-methyl-trans-hexa-dec-2-enoyl-ACP + Proton + Nicotinamide adenine dinucleotide - reduced → 15-methyl-hexa-decanoyl-ACP + Nicotinamide adenine dinucleotide | cytosol | - | HMPREF1347_RS11625 | -
4-methyl-3-oxo-hexanoyl-ACPmalonyl-[acyl-carrier-protein] C-acyltransferase (decarboxylating) | 2-methylbutanoyl-ACP,2-methylbutyryl-ACP + Proton + Malonyl-[acyl-carrier protein] → 4-methyl-3-oxo-hexanoyl-ACP + Acyl carrier protein + Carbon dioxide | cytosol | - | HMPREF1347_RS08090 and HMPREF1347_RS08070 | -
4-methyl-3-oxo-hexanoyl-ACPNADP+ oxidoreductase | 4-methyl-3-oxo-hexanoyl-ACP + Proton + Nicotinamide adenine dinucleotide phosphate - reduced ⇌ 4-methyl-3-hydroxy-hexanoyl-ACP + Nicotinamide adenine dinucleotide phosphate | cytosol | - | HMPREF1347_RS08085 or HMPREF1347_RS11835 | -
4-methyl-3-hydroxy-hexanoyl-ACP hydro-lyase | 4-methyl-3-hydroxy-hexanoyl-ACP → 4-methyl-trans-hex-2-enoyl-ACP + Water | cytosol | - | - | -
4-methyl-trans-hex-2-enoyl-ACPNAD+ oxidoreductase (A-specific) | 4-methyl-trans-hex-2-enoyl-ACP + Proton + Nicotinamide adenine dinucleotide - reduced → 4-methyl-hexanoyl-ACP + Nicotinamide adenine dinucleotide | cytosol | - | HMPREF1347_RS11625 | -
4-methyl-hexanoyl-ACPmalonyl-[acyl-carrier-protein] C-acyltransferase (decarboxylating) | 4-methyl-hexanoyl-ACP + Proton + Malonyl-[acyl-carrier protein] → 6-methyl-3-oxo-octanoyl-ACP + Acyl carrier protein + Carbon dioxide | cytosol | - | HMPREF1347_RS08090 and HMPREF1347_RS08070 | -
6-methyl-3-oxo-octanoyl-ACPNADP+ oxidoreductase | 6-methyl-3-oxo-octanoyl-ACP + Proton + Nicotinamide adenine dinucleotide phosphate - reduced ⇌ 6-methyl-3-hydroxy-octanoyl-ACP + Nicotinamide adenine dinucleotide phosphate | cytosol | - | HMPREF1347_RS08085 or HMPREF1347_RS11835 | -
6-methyl-3-hydroxy-octanoyl-ACP hydro-lyase | 6-methyl-3-hydroxy-octanoyl-ACP → 6-methyl-trans-oct-2-enoyl-ACP + Water | cytosol | - | - | -
6-methyl-trans-oct-2-enoyl-ACPNAD+ oxidoreductase (A-specific) | 6-methyl-trans-oct-2-enoyl-ACP + Proton + Nicotinamide adenine dinucleotide - reduced → 6-methyl-octanoyl-ACP + Nicotinamide adenine dinucleotide | cytosol | - | HMPREF1347_RS11625 | -
6-methyl-octanoyl-ACPmalonyl-[acyl-carrier-protein] C-acyltransferase (decarboxylating) | 6-methyl-octanoyl-ACP + Proton + Malonyl-[acyl-carrier protein] → 8-methyl-3-oxo-decanoyl-ACP + Acyl carrier protein + Carbon dioxide | cytosol | - | HMPREF1347_RS08090 and HMPREF1347_RS08070 | -
8-methyl-3-oxo-decanoyl-ACPNADP+ oxidoreductase | 8-methyl-3-oxo-decanoyl-ACP + Proton + Nicotinamide adenine dinucleotide phosphate - reduced ⇌ 8-methyl-3-hydroxy-decanoyl-ACP + Nicotinamide adenine dinucleotide phosphate | cytosol | - | HMPREF1347_RS11835 or HMPREF1347_RS08085 | -
8-methyl-3-hydroxy-decanoyl-ACP hydro-lyase | 8-methyl-3-hydroxy-decanoyl-ACP → 8-methyl-trans-dec-2-enoyl-ACP + Water | cytosol | - | - | -
8-methyl-trans-dec-2-enoyl-ACPNAD+ oxidoreductase (A-specific) | 8-methyl-trans-dec-2-enoyl-ACP + Proton + Nicotinamide adenine dinucleotide - reduced → 8-methyl-decanoyl-ACP + Nicotinamide adenine dinucleotide | cytosol | - | HMPREF1347_RS11625 | -
8-methyl-decanoyl-ACPmalonyl-[acyl-carrier-protein] C-acyltransferase (decarboxylating) | 8-methyl-decanoyl-ACP + Proton + Malonyl-[acyl-carrier protein] → 10-methyl-3-oxo-dodecanoyl-ACP + Acyl carrier protein + Carbon dioxide | cytosol | - | HMPREF1347_RS08070 and HMPREF1347_RS08090 | -
10-methyl-3-oxo-dodecanoyl-ACPNADP+ oxidoreductase | 10-methyl-3-oxo-dodecanoyl-ACP + Proton + Nicotinamide adenine dinucleotide phosphate - reduced ⇌ 10-methyl-3-hydroxy-dodecanoyl-ACP + Nicotinamide adenine dinucleotide phosphate | cytosol | - | HMPREF1347_RS11835 or HMPREF1347_RS08085 | -
10-methyl-3-hydroxy-dodecanoyl-ACP hydro-lyase | 10-methyl-3-hydroxy-dodecanoyl-ACP → 10-methyl-trans-dodec-2-enoyl-ACP + Water | cytosol | - | - | -
10-methyl-trans-dodec-2-enoyl-ACPNAD+ oxidoreductase (A-specific) | 10-methyl-trans-dodec-2-enoyl-ACP + Proton + Nicotinamide adenine dinucleotide - reduced → 10-methyl-dodecanoyl-ACP + Nicotinamide adenine dinucleotide | cytosol | - | HMPREF1347_RS11625 | -
10-methyl-dodecanoyl-ACPmalonyl-[acyl-carrier-protein] C-acyltransferase (decarboxylating) | 10-methyl-dodecanoyl-ACP + Proton + Malonyl-[acyl-carrier protein] → 12-methyl-3-oxo-tetra-decanoyl-ACP + Acyl carrier protein + Carbon dioxide | cytosol | - | HMPREF1347_RS08090 and HMPREF1347_RS08070 | -
12-methyl-3-oxo-tetra-decanoyl-ACPNADP+ oxidoreductase | 12-methyl-3-oxo-tetra-decanoyl-ACP + Proton + Nicotinamide adenine dinucleotide phosphate - reduced ⇌ 12-methyl-3-hydroxy-tetra-decanoyl-ACP + Nicotinamide adenine dinucleotide phosphate | cytosol | - | HMPREF1347_RS08085 or HMPREF1347_RS11835 | -
12-methyl-3-hydroxy-tetra-decanoyl-ACP hydro-lyase | 12-methyl-3-hydroxy-tetra-decanoyl-ACP → 12-methyl-trans-tetra-dec-2-enoyl-ACP + Water | cytosol | - | - | -
12-methyl-trans-tetra-dec-2-enoyl-ACPNAD+ oxidoreductase (A-specific) | 12-methyl-trans-tetra-dec-2-enoyl-ACP + Proton + Nicotinamide adenine dinucleotide - reduced → 12-methyl-tetra-decanoyl-ACP + Nicotinamide adenine dinucleotide | cytosol | - | HMPREF1347_RS11625 | -
12-methyl-tetra-decanoyl-ACPmalonyl-[acyl-carrier-protein] C-acyltransferase (decarboxylating) | 12-methyl-tetra-decanoyl-ACP + Proton + Malonyl-[acyl-carrier protein] → 14-methyl-3-oxo-hexa-decanoyl-ACP + Acyl carrier protein + Carbon dioxide | cytosol | - | HMPREF1347_RS08090 and HMPREF1347_RS08070 | -
14-methyl-3-oxo-hexa-decanoyl-ACPNADP+ oxidoreductase | 14-methyl-3-oxo-hexa-decanoyl-ACP + Proton + Nicotinamide adenine dinucleotide phosphate - reduced ⇌ 14-methyl-3-hydroxy-hexa-decanoyl-ACP + Nicotinamide adenine dinucleotide phosphate | cytosol | - | HMPREF1347_RS11835 or HMPREF1347_RS08085 | -
14-methyl-3-hydroxy-hexa-decanoyl-ACP hydro-lyase | 14-methyl-3-hydroxy-hexa-decanoyl-ACP → 14-methyl-trans-hexa-dec-2-enoyl-ACP + Water | cytosol | - | - | -
14-methyl-trans-hexa-dec-2-enoyl-ACPNAD+ oxidoreductase (A-specific) | 14-methyl-trans-hexa-dec-2-enoyl-ACP + Proton + Nicotinamide adenine dinucleotide - reduced → 14-methyl-hexa-decanoyl-ACP + Nicotinamide adenine dinucleotide | cytosol | - | HMPREF1347_RS11625 | -
2-Methylprop-2-enoyl-CoA (2-Methylbut-2-enoyl-CoA) | 2-methylcrotonoyl-CoA(4-) + Water ⇌ (2S,3S)-3-hydroxy-2-methylbutanoyl-CoA(4-) | cytosol | - | WP_002376451.1 | -
Fatty-acid--CoA ligase (ANTEISO15) | ATP-energy + Coenzyme A + Fatty acid (Anteiso-C15:0) ⇌ Fa4coa,Anteiso-C15:0 CoA Anteisopentadecanoyl-CoA + AMP + Diphosphate | cytosol | - | HMPREF1347_RS16250 or HMPREF1347_RS10155 | -
Fatty-acid--CoA ligase (ANTEISO17) | ATP-energy + Coenzyme A + Fatty acid (Anteiso-C17:0) ⇌ Fa12coa,Anteiso-C17:0 CoA Anteisoheptadecanoyl-CoA + AMP + Diphosphate | cytosol | - | HMPREF1347_RS10155 or HMPREF1347_RS16250 | -
Fatty-acid--CoA ligase (ISO14) | ATP-energy + Coenzyme A + Fatty acid (Iso-C14:0) ⇌ AMP + Fa1coa,Iso-C14:0 CoA Isotetradecanoyl-CoA + Diphosphate | cytosol | - | HMPREF1347_RS10155 or HMPREF1347_RS16250 | -
Fatty-acid--CoA ligase (ISO15) | ATP-energy + Coenzyme A + Fatty acid (Iso-C15:0) ⇌ AMP + Fa3coa,Iso-C15:0 CoA Isopentadecanoyl-CoA + Diphosphate | cytosol | - | HMPREF1347_RS10155 or HMPREF1347_RS16250 | -
Fatty-acid--CoA ligase (ISO16) | ATP-energy + Coenzyme A + Fatty acid (iso-C16:0) ⇌ AMP + Fa6coa,Iso-C16:0 CoA Isohexadecanoyl-CoA + Diphosphate | cytosol | - | HMPREF1347_RS10155 or HMPREF1347_RS16250 | -
Fatty-acid--CoA ligase (ISO17) | ATP-energy + Coenzyme A + Fatty acid (Iso-C17:0) ⇌ AMP + Fa11coa, Iso-C17:0 CoA Isoheptadecanoyl-CoA + Diphosphate | cytosol | - | HMPREF1347_RS10155 or HMPREF1347_RS16250 | -